ecYeastGEM_Std (SysBioChalmers/workshops): Reactions with no subsystem (part 7 of 19)
Organism: Saccharomyces cerevisiae S288C
4168 reactions and 1104 genes.

1536. 1D-myo-inositol 1,3,4,5,6-pentakisphosphate diffusion
   myo-inositol 1,3,4,5,6-pentakisphosphate [cytoplasm] → myo-inositol 1,3,4,5,6-pentakisphosphate [nucleus]

1537. 1D-myo-inositol 1,3,4,5,6-pentakisphosphate diffusion (reversible)
   myo-inositol 1,3,4,5,6-pentakisphosphate [nucleus] → myo-inositol 1,3,4,5,6-pentakisphosphate [cytoplasm]

1538. 5PP-IP5 pyrophosphorylation to 5,6-PP2-IP4 (reversible) (No1)
   5,6-bis(diphospho)-1D-myo-inositol tetrakisphosphate + H2O + 7.3099e-06 prot_Q06685 → 5-diphospho-1D-myo-inositol pentakisphosphate + 2 H+ + phosphate  (cytoplasm)
   Genes: VIP1 [YLR410W]

1539. prot_Q06892_exchange
   → prot_Q06892  (cytoplasm)
   Genes: POS5 [YPL188W]

1540. prot_Q07500_exchange
   → prot_Q07500  (cytoplasm)
   Genes: NDE2 [YDL085W]

1541. prot_Q07938_exchange
   → prot_Q07938  (cytoplasm)
   Genes: MEU1 [YLR017W]

1542. prot_Q08220_exchange
   → prot_Q08220  (cytoplasm)
   Genes: GSH2 [YOL049W]

1543. prot_Q08558_exchange
   → prot_Q08558  (cytoplasm)
   Genes: DCI1 [YOR180C]

1544. delta(3,5)-delta(2,4)-dienoyl-CoA isomerase (trans-3,cis-5-dodecadienoyl-CoA) (No1)
   trans-3,cis-5-dodecadienoyl-CoA [peroxisome] + 4.2735e-05 prot_Q08558 [cytoplasm] → trans-2,trans-4-dodecadienoyl-CoA [peroxisome]
   Genes: DCI1 [YOR180C]

1545. delta(3,5)-delta(2,4)-dienoyl-CoA isomerase (trans-3,cis-5-tetradecadienoyl-CoA) (No1)
   trans-3,cis-5-tetradecadienoyl-CoA [peroxisome] + 4.2735e-05 prot_Q08558 [cytoplasm] → trans-2,trans-4-tetradecadienoyl-CoA [peroxisome]
   Genes: DCI1 [YOR180C]

1546. prot_Q08645_exchange
   → prot_Q08645  (cytoplasm)
   Genes: MET7 [YOR241W]

1547. prot_Q08686_exchange
   → prot_Q08686  (cytoplasm)
   Genes: TUM1 [YOR251C]

1548. thiosulfate:cyanide sulfurtranserase (No1)
   pmet_r_4326 [mitochondrion] + 2.5961e-05 prot_Q08686 [cytoplasm] → H+ [mitochondrion] + sulphite [mitochondrion] + thiocyanate [mitochondrion]
   Genes: TUM1 [YOR251C]

1549. thiosulfate:cyanide sulfurtranserase (reversible) (arm)
   H+ + sulphite + thiocyanate → pmet_r_4326_REV  (mitochondrion)
   Genes: TUM1 [YOR251C] or RDL1 [YOR285W] or RDL2 [YOR286W]

1550. thiosulfate:cyanide sulfurtranserase (reversible) (No1)
   5.144e-06 prot_Q08686 [cytoplasm] + pmet_r_4326_REV [mitochondrion] → hydrogen cyanide [mitochondrion] + thiosulfate [mitochondrion]
   Genes: TUM1 [YOR251C]

1551. thiosulfate:cyanide sulfurtranserase (arm)
   hydrogen cyanide + thiosulfate → pmet_r_4326  (mitochondrion)
   Genes: TUM1 [YOR251C] or RDL1 [YOR285W] or RDL2 [YOR286W]

1552. thiosulfate:cyanide sulfurtranserase (No2)
   pmet_r_4326 [mitochondrion] + 2.4582e-05 prot_Q12305 [cytoplasm] → H+ [mitochondrion] + sulphite [mitochondrion] + thiocyanate [mitochondrion]
   Genes: RDL1 [YOR285W]

1553. thiosulfate:cyanide sulfurtranserase (No3)
   pmet_r_4326 [mitochondrion] + 2.5961e-05 prot_Q08742 [cytoplasm] → H+ [mitochondrion] + sulphite [mitochondrion] + thiocyanate [mitochondrion]
   Genes: RDL2 [YOR286W]

1554. thiosulfate:cyanide sulfurtranserase (reversible) (No2)
   2.0261e-06 prot_Q12305 [cytoplasm] + pmet_r_4326_REV [mitochondrion] → hydrogen cyanide [mitochondrion] + thiosulfate [mitochondrion]
   Genes: RDL1 [YOR285W]

1555. thiosulfate:cyanide sulfurtranserase (reversible) (No3)
   5.144e-06 prot_Q08742 [cytoplasm] + pmet_r_4326_REV [mitochondrion] → hydrogen cyanide [mitochondrion] + thiosulfate [mitochondrion]
   Genes: RDL2 [YOR286W]

1556. prot_Q08911_exchange
   → prot_Q08911  (cytoplasm)
   Genes: FDH1 [YOR388C]

1557. prot_Q10740_exchange
   → prot_Q10740  (cytoplasm)
   Genes: LAP2 [YNL045W]

1558. leukotriene A4 hydrolase (No1)
   H2O + leukotriene A4 + 1.382e-05 prot_Q10740 → (5S,6S)-di-HETE  (cytoplasm)
   Genes: LAP2 [YNL045W]

1559. leukotriene A4 hydrolase (reversible) (No1)
   (5S,6S)-di-HETE + 5.3419e-05 prot_Q10740 → H2O + leukotriene A4  (cytoplasm)
   Genes: LAP2 [YNL045W]

1560. leukotriene A4 hydrolase (No1)
   H2O + leukotriene A4 + 1.382e-05 prot_Q10740 → Delta(6)-trans,Delta(8)-cis-leukotriene B4  (cytoplasm)
   Genes: LAP2 [YNL045W]

1561. leukotriene A4 hydrolase (reversible) (No1)
   Delta(6)-trans,Delta(8)-cis-leukotriene B4 + 5.3419e-05 prot_Q10740 → H2O + leukotriene A4  (cytoplasm)
   Genes: LAP2 [YNL045W]

1562. leukotriene A4 hydrolase (No1)
   H2O + leukotriene A4 + 1.382e-05 prot_Q10740 → leukotriene B4  (cytoplasm)
   Genes: LAP2 [YNL045W]

1563. leukotriene A4 hydrolase (reversible) (No1)
   leukotriene B4 + 5.3419e-05 prot_Q10740 → H2O + leukotriene A4  (cytoplasm)
   Genes: LAP2 [YNL045W]

1564. leukotriene A4 hydrolase (No1)
   H2O [nucleus] + leukotriene A4 [nucleus] + 1.382e-05 prot_Q10740 [cytoplasm] → (5S,6S)-di-HETE [nucleus]
   Genes: LAP2 [YNL045W]

1565. leukotriene A4 hydrolase (reversible) (No1)
   (5S,6S)-di-HETE [nucleus] + 5.3419e-05 prot_Q10740 [cytoplasm] → H2O [nucleus] + leukotriene A4 [nucleus]
   Genes: LAP2 [YNL045W]

1566. leukotriene A4 hydrolase (No1)
   H2O [nucleus] + leukotriene A4 [nucleus] + 1.382e-05 prot_Q10740 [cytoplasm] → Delta(6)-trans,Delta(8)-cis-leukotriene B4 [nucleus]
   Genes: LAP2 [YNL045W]

1567. leukotriene A4 hydrolase (reversible) (No1)
   Delta(6)-trans,Delta(8)-cis-leukotriene B4 [nucleus] + 5.3419e-05 prot_Q10740 [cytoplasm] → H2O [nucleus] + leukotriene A4 [nucleus]
   Genes: LAP2 [YNL045W]

1568. leukotriene A4 hydrolase (No1)
   H2O [nucleus] + leukotriene A4 [nucleus] + 1.382e-05 prot_Q10740 [cytoplasm] → leukotriene B4 [nucleus]
   Genes: LAP2 [YNL045W]

1569. leukotriene A4 hydrolase (reversible) (No1)
   leukotriene B4 [nucleus] + 5.3419e-05 prot_Q10740 [cytoplasm] → H2O [nucleus] + leukotriene A4 [nucleus]
   Genes: LAP2 [YNL045W]

1570. prot_Q12031_exchange
   → prot_Q12031  (cytoplasm)
   Genes: ICL2 [YPR006C]

1571. prot_Q12068_exchange
   → prot_Q12068  (cytoplasm)
   Genes: GRE2 [YOL151W]

1572. lactaldehyde dehydrogenase (No1)
   (S)-lactaldehyde + H2O + NAD + 2.4582e-06 prot_Q12068 → (S)-lactate + 2 H+ + NADH  (cytoplasm)
   Genes: GRE2 [YOL151W]

1573. prot_Q12074_exchange
   → prot_Q12074  (cytoplasm)
   Genes: SPE3 [YPR069C]

1574. prot_Q12109_exchange
   → prot_Q12109  (cytoplasm)
   Genes: WRS1 [YOL097C]

1575. prot_Q12122_exchange
   → prot_Q12122  (cytoplasm)
   Genes: LYS21 [YDL131W]

1576. prot_Q12154_exchange
   → prot_Q12154  (cytoplasm)
   Genes: GET3 [YDL100C]

1577. prot_Q12165_exchange
   → prot_Q12165  (cytoplasm)
   Genes: ATP16 [YDL004W]

1578. prot_Q12166_exchange
   → prot_Q12166  (cytoplasm)
   Genes: LEU9 [YOR108W]

1579. prot_Q12189_exchange
   → prot_Q12189  (cytoplasm)
   Genes: RKI1 [YOR095C]

1580. prot_Q12211_exchange
   → prot_Q12211  (cytoplasm)
   Genes: PUS1 [YPL212C]

1581. prot_Q12233_exchange
   → prot_Q12233  (cytoplasm)
   Genes: ATP20 [YPR020W]

1582. prot_Q12265_exchange
   → prot_Q12265  (cytoplasm)
   Genes: PRS5 [YOL061W]

1583. prot_Q12283_exchange
   → prot_Q12283  (cytoplasm)
   Genes: MCT1 [YOR221C]

1584. prot_Q12305_exchange
   → prot_Q12305  (cytoplasm)
   Genes: RDL1 [YOR285W]

1585. prot_Q12349_exchange
   → prot_Q12349  (cytoplasm)
   Genes: ATP14 [YLR295C]

1586. prot_Q12428_exchange
   → prot_Q12428  (cytoplasm)
   Genes: PDH1 [YPR002W]

1587. prot_Q12447_exchange
   → prot_Q12447  (cytoplasm)
   Genes: PAA1 [YDR071C]

1588. prot_Q12452_exchange
   → prot_Q12452  (cytoplasm)
   Genes: ERG27 [YLR100W]

1589. prot_Q12458_exchange
   → prot_Q12458  (cytoplasm)
   Genes: YPR1 [YDR368W]

1590. prot_Q12525_exchange
   → prot_Q12525  (cytoplasm)
   Genes: MHT1 [YLL062C]

1591. prot_Q12680_exchange
   → prot_Q12680  (cytoplasm)
   Genes: GLT1 [YDL171C]

1592. prot_Q12746_exchange
   → prot_Q12746  (cytoplasm)
   Genes: PGA3 [YML125C]

1593. prot_Q3E731_exchange
   → prot_Q3E731  (cytoplasm)
   Genes: COX19 [YLL018C-A]

1594. prot_Q99258_exchange
   → prot_Q99258  (cytoplasm)
   Genes: RIB3 [YDR487C]

1595. prot_Q99288_exchange
   → prot_Q99288  (cytoplasm)
   Genes: DET1 [YDR051C]

1596. Broad-range acid phosphatase DET1 (EC 3.1.3.-) (Decreased ergosterol transport protein 1) (No1)
   pmet_r_4225 + 1.4775e-06 prot_Q99288 → ADP + H+ + phosphate + sterols  (cytoplasm)
   Genes: DET1 [YDR051C]

1597. Broad-range acid phosphatase DET1 (EC 3.1.3.-) (Decreased ergosterol transport protein 1) (reversible) (arm)
   ADP + H+ + phosphate + sterols → pmet_r_4225_REV  (cytoplasm)
   Genes: DET1 [YDR051C] or YOL075C

1598. Broad-range acid phosphatase DET1 (EC 3.1.3.-) (Decreased ergosterol transport protein 1) (reversible) (No1)
   3.8052e-06 prot_Q99288 [cytoplasm] + pmet_r_4225_REV [cytoplasm] → ATP [cytoplasm] + H2O [cytoplasm] + sterols [extracellular]
   Genes: DET1 [YDR051C]

1599. Broad-range acid phosphatase DET1 (EC 3.1.3.-) (Decreased ergosterol transport protein 1) (arm)
   ATP [cytoplasm] + H2O [cytoplasm] + sterols [extracellular] → pmet_r_4225 [cytoplasm]
   Genes: DET1 [YDR051C] or YOL075C

1600. Broad-range acid phosphatase DET1 (EC 3.1.3.-) (Decreased ergosterol transport protein 1) (No2)
   pmet_r_4225 + 1.4775e-06 prot_Q08234 → ADP + H+ + phosphate + sterols  (cytoplasm)
   Genes: YOL075C

1601. Broad-range acid phosphatase DET1 (EC 3.1.3.-) (Decreased ergosterol transport protein 1) (reversible) (No2)
   3.8052e-06 prot_Q08234 [cytoplasm] + pmet_r_4225_REV [cytoplasm] → ATP [cytoplasm] + H2O [cytoplasm] + sterols [extracellular]
   Genes: YOL075C

1602. draw_prot_A2P2R3
   29.2718 prot_pool → prot_A2P2R3  (cytoplasm)
   Genes: YMR084W

1603. draw_prot_O13525
   38.6269 prot_pool → prot_O13525  (cytoplasm)
   Genes: COQ4 [YDR204W]

1604. draw_prot_P00045
   12.5321 prot_pool → prot_P00045  (cytoplasm)
   Genes: CYC7 [YEL039C]

1605. draw_prot_P00330
   36.8487 prot_pool → prot_P00330  (cytoplasm)
   Genes: ADH1 [YOL086C]

1606. draw_prot_P00331
   36.7315 prot_pool → prot_P00331  (cytoplasm)
   Genes: ADH2 [YMR303C]

1607. draw_prot_P00572
   24.6871 prot_pool → prot_P00572  (cytoplasm)
   Genes: CDC8 [YJR057W]

1608. draw_prot_P00635
   52.8578 prot_pool → prot_P00635  (cytoplasm)
   Genes: PHO5 [YBR093C]

1609. draw_prot_P00812
   35.6616 prot_pool → prot_P00812  (cytoplasm)
   Genes: CAR1 [YPL111W]

1610. draw_prot_P00912
   24.1442 prot_pool → prot_P00912  (cytoplasm)
   Genes: TRP1 [YDR007W]

1611. draw_prot_P00925
   46.9137 prot_pool → prot_P00925  (cytoplasm)
   Genes: ENO2 [YHR174W]

1612. draw_prot_P04173
   38.9526 prot_pool → prot_P04173  (cytoplasm)
   Genes: LEU2 [YCL018W]

1613. draw_prot_P04385
   57.9437 prot_pool → prot_P04385  (cytoplasm)
   Genes: GAL1 [YBR020W]

1614. draw_prot_P04397
   78.1942 prot_pool → prot_P04397  (cytoplasm)
   Genes: GAL10 [YBR019C]

1615. draw_prot_P04803
   43.015 prot_pool → prot_P04803  (cytoplasm)
   Genes: MSW1 [YDR268W]

1616. draw_prot_P05374
   101.202 prot_pool → prot_P05374  (cytoplasm)
   Genes: CHO2 [YGR157W]

1617. draw_prot_P06174
   30.9112 prot_pool → prot_P06174  (cytoplasm)
   Genes: HEM4 [YOR278W]

1618. draw_prot_P06182
   30.0807 prot_pool → prot_P06182  (cytoplasm)
   Genes: CYC3 [YAL039C]

1619. Cytochrome c apocytochrome-c-lyase (No1)
   pmet_r_4152 [mitochondrion] + 4.1459e-08 prot_P06182 [cytoplasm] → ferroheme b [mitochondrion] + Apocytochrome c [mitochondrion]
   Genes: CYC3 [YAL039C]

1620. Cytochrome c apocytochrome-c-lyase (reversible) (arm)
   ferroheme b + Apocytochrome c → pmet_r_4152_REV  (mitochondrion)
   Genes: CYC3 [YAL039C] or CYT2 [YKL087C]

1621. Cytochrome c apocytochrome-c-lyase (reversible) (No1)
   4.1459e-08 prot_P06182 [cytoplasm] + pmet_r_4152_REV [mitochondrion] → Cytochrome c [mitochondrion]
   Genes: CYC3 [YAL039C]

1622. Cytochrome c apocytochrome-c-lyase (arm)
   Cytochrome c → pmet_r_4152  (mitochondrion)
   Genes: CYC3 [YAL039C] or CYT2 [YKL087C]

1623. Cytochrome c apocytochrome-c-lyase (No2)
   pmet_r_4152 [mitochondrion] + 4.1459e-08 prot_Q00873 [cytoplasm] → ferroheme b [mitochondrion] + Apocytochrome c [mitochondrion]
   Genes: CYT2 [YKL087C]

1624. Cytochrome c apocytochrome-c-lyase (reversible) (No2)
   4.1459e-08 prot_Q00873 [cytoplasm] + pmet_r_4152_REV [mitochondrion] → Cytochrome c [mitochondrion]
   Genes: CYT2 [YKL087C]

1625. draw_prot_P06197
   24.8234 prot_pool → prot_P06197  (cytoplasm)
   Genes: PIS1 [YPR113W]

1626. draw_prot_P06633
   23.8329 prot_pool → prot_P06633  (cytoplasm)
   Genes: HIS3 [YOR202W]

1627. draw_prot_P06700
   63.2613 prot_pool → prot_P06700  (cytoplasm)
   Genes: SIR2 [YDL042C]

1628. draw_prot_P06773
   35.6457 prot_pool → prot_P06773  (cytoplasm)
   Genes: DCD1 [YHR144C]

1629. draw_prot_P06776
   60.9991 prot_pool → prot_P06776  (cytoplasm)
   Genes: PDE2 [YOR360C]

1630. draw_prot_P06785
   35.0469 prot_pool → prot_P06785  (cytoplasm)
   Genes: CDC21 [YOR074C]

1631. draw_prot_P07236
   54.0914 prot_pool → prot_P07236  (cytoplasm)
   Genes: MST1 [YKL194C]

1632. draw_prot_P07250
   40.3526 prot_pool → prot_P07250  (cytoplasm)
   Genes: ARG82 [YDR173C]

1633. draw_prot_P07286
   50.3676 prot_pool → prot_P07286  (cytoplasm)
   Genes: ALG7 [YBR243C]

1634. draw_prot_P07807
   24.2608 prot_pool → prot_P07807  (cytoplasm)
   Genes: DFR1 [YOR236W]

1635. draw_prot_P08004
   129.869 prot_pool → prot_P08004  (cytoplasm)
   Genes: CHS1 [YNL192W]

1636. draw_prot_P08019
   61.4623 prot_pool → prot_P08019  (cytoplasm)
   Genes: SGA1 [YIL099W]

1637. draw_prot_P08425
   54.8283 prot_pool → prot_P08425  (cytoplasm)
   Genes: MSF1 [YPR047W]

1638. draw_prot_P08431
   42.3847 prot_pool → prot_P08431  (cytoplasm)
   Genes: GAL7 [YBR018C]

1639. draw_prot_P08432
   52.2847 prot_pool → prot_P08432  (cytoplasm)
   Genes: SPE1 [YKL184W]

1640. draw_prot_P08465
   53.659 prot_pool → prot_P08465  (cytoplasm)
   Genes: MET2 [YNL277W]

1641. draw_prot_P08678
   227.832 prot_pool → prot_P08678  (cytoplasm)
   Genes: CYR1 [YJL005W]

1642. draw_prot_P09368
   53.2709 prot_pool → prot_P09368  (cytoplasm)
   Genes: PUT1 [YLR142W]

1643. draw_prot_P09950
   59.3617 prot_pool → prot_P09950  (cytoplasm)
   Genes: HEM1 [YDR232W]

1644. draw_prot_P0CH63
   25.1522 prot_pool → prot_P0CH63  (cytoplasm)
   Genes: DDI3 [YFL061W]

1645. urea hydro-lyase (cyanamide-forming) (No1)
   pmet_r_4210 + 2.9551e-10 prot_P0CH63 → H2O + Cyanamide  (cytoplasm)
   Genes: DDI3 [YFL061W]

1646. urea hydro-lyase (cyanamide-forming) (reversible) (arm)
   H2O + Cyanamide → pmet_r_4210_REV  (cytoplasm)
   Genes: DDI3 [YFL061W] or DDI2 [YNL335W]

1647. urea hydro-lyase (cyanamide-forming) (reversible) (No1)
   2.9551e-10 prot_P0CH63 + pmet_r_4210_REV → urea  (cytoplasm)
   Genes: DDI3 [YFL061W]

1648. urea transport (reversible)
   2 H+ [cytoplasm] + urea [cytoplasm] → 2 H+ [extracellular] + urea [extracellular]
   Genes: DUR3 [YHL016C]

1649. urea transport
   2 H+ [extracellular] + urea [extracellular] → 2 H+ [cytoplasm] + urea [cytoplasm]
   Genes: DUR3 [YHL016C]

1650. urea hydro-lyase (cyanamide-forming) (arm)
   urea → pmet_r_4210  (cytoplasm)
   Genes: DDI3 [YFL061W] or DDI2 [YNL335W]

1651. urea hydro-lyase (cyanamide-forming) (No2)
   pmet_r_4210 + 2.9551e-10 prot_P0CH64 → H2O + Cyanamide  (cytoplasm)
   Genes: DDI2 [YNL335W]

1652. urea hydro-lyase (cyanamide-forming) (reversible) (No2)
   2.9551e-10 prot_P0CH64 + pmet_r_4210_REV → urea  (cytoplasm)
   Genes: DDI2 [YNL335W]

1653. draw_prot_P0CH64
   25.1522 prot_pool → prot_P0CH64  (cytoplasm)
   Genes: DDI2 [YNL335W]

1654. draw_prot_P0CW40
   68.6978 prot_pool → prot_P0CW40  (cytoplasm)
   Genes: IMA3 [YIL172C]

1655. draw_prot_P0CW41
   68.6978 prot_pool → prot_P0CW41  (cytoplasm)
   Genes: IMA4 [YJL221C]

1656. draw_prot_P0CX08
   56.4696 prot_pool → prot_P0CX08  (cytoplasm)
   Genes: DSF1 [YEL070W]

1657. D-Mannitol:NAD+ 2-oxidoreductase (No1)
   pmet_r_4183 + 2.3304e-08 prot_P0CX08 → D-fructose + H+ + NADH  (cytoplasm)
   Genes: DSF1 [YEL070W]

1658. Probable metabolite transport protein YBR241C
   D-fructose [cytoplasm] → D-fructose [vacuole]
   Genes: VVS1 [YBR241C] or VPS73 [YGL104C]

1659. Probable metabolite transport protein YBR241C (reversible)
   D-fructose [vacuole] → D-fructose [cytoplasm]
   Genes: VVS1 [YBR241C] or VPS73 [YGL104C]

1660. ATP:D-fructose 6-phosphotransferase (No1)
   ATP + D-fructose + 4.4587e-06 prot_Q06204 → ADP + H+ + beta-D-Fructose 6-phosphate  (cytoplasm)
   Genes: NGK1 [YLR446W]

1661. ATP:D-fructose-6-phosphate 2-phosphotransferase (No1)
   ATP + beta-D-Fructose 6-phosphate + 0.00062143 prot_Q06137 → ADP + beta-D-fructose 2,6-bisphosphate + H+  (cytoplasm)
   Genes: YLR345W

1662. D-Mannitol:NAD+ 2-oxidoreductase (reversible) (arm)
   D-fructose + H+ + NADH → pmet_r_4183_REV  (cytoplasm)
   Genes: DSF1 [YEL070W] or MAN2 [YNR073C]

1663. D-Mannitol:NAD+ 2-oxidoreductase (reversible) (No1)
   3.0193e-07 prot_P0CX08 + pmet_r_4183_REV → NAD + Mannitol  (cytoplasm)
   Genes: DSF1 [YEL070W]

1664. D-Mannitol:NAD+ 2-oxidoreductase (arm)
   NAD + Mannitol → pmet_r_4183  (cytoplasm)
   Genes: DSF1 [YEL070W] or MAN2 [YNR073C]

1665. D-Mannitol:NAD+ 2-oxidoreductase (No2)
   pmet_r_4183 + 2.3304e-08 prot_P0CX09 → D-fructose + H+ + NADH  (cytoplasm)
   Genes: MAN2 [YNR073C]

1666. sucrose glucohydrolase (reversible) (No1)
   D-fructose + D-glucose + 2.1533e-06 prot_Q08295 → H2O + sucrose  (cytoplasm)
   Genes: IMA2 [YOL157C]

1667. stachyose synthase, EC 2.4.1.-
   sucrose + stachyose → 2 raffinose  (cytoplasm)

1668. sucrose glucohydrolase (No1)
   H2O + sucrose + 5.0505e-06 prot_Q08295 → D-fructose + D-glucose  (cytoplasm)
   Genes: IMA2 [YOL157C]

1669. glucose transport, vacuolar
   D-glucose [cytoplasm] → D-glucose [vacuole]
   Genes: VVS1 [YBR241C] or VPS73 [YGL104C]

1670. glucose transport, vacuolar (reversible)
   D-glucose [vacuole] → D-glucose [cytoplasm]
   Genes: VVS1 [YBR241C] or VPS73 [YGL104C]

1671. beta-glucosidase (methyl-alpha-D-glucoside) (reversible), EC 3.2.1.21
   D-glucose + methanol → H2O + methyl alpha-D-glucopyranoside  (cytoplasm)

1672. beta-glucosidase (methyl-alpha-D-glucoside), EC 3.2.1.21
   H2O + methyl alpha-D-glucopyranoside → D-glucose + methanol  (cytoplasm)

1673. Isomaltose 6-alpha-D-glucanohydrolase (reversible) (No1)
   D-glucose + alpha-D-Glucose + 2.1533e-06 prot_Q08295 → H2O + Isomaltose  (cytoplasm)
   Genes: IMA2 [YOL157C]

1674. Isomaltose 6-alpha-D-glucanohydrolase (No1)
   H2O + Isomaltose + 2.6969e-06 prot_Q08295 → D-glucose + alpha-D-Glucose  (cytoplasm)
   Genes: IMA2 [YOL157C]

1675. Dextrin 6-alpha-D-glucanohydrolase (reversible) (No1)
   2 D-glucose + 2.1533e-06 prot_Q08295 → 2 H2O + Dextrin  (cytoplasm)
   Genes: IMA2 [YOL157C]

1676. Dextrin 6-alpha-D-glucanohydrolase (No1)
   2 H2O + Dextrin + 2.1533e-06 prot_Q08295 → 2 D-glucose  (cytoplasm)
   Genes: IMA2 [YOL157C]

1677. ATP:alpha-D-glucose 6-phosphotransferase (No1)
   ATP + alpha-D-Glucose + 4.4587e-06 prot_Q06204 → ADP + H+ + alpha-D-Glucose 6-phosphate  (cytoplasm)
   Genes: NGK1 [YLR446W]

1678. Oligo-1,6-glucosidase IMA2 (EC 3.2.1.10) (Alpha-glucosidase) (Isomaltase 2) (reversible) (No1)
   2 alpha-D-Glucose + 2.1533e-06 prot_Q08295 → H2O + Starch  (cytoplasm)
   Genes: IMA2 [YOL157C]

1679. Oligo-1,6-glucosidase IMA2 (EC 3.2.1.10) (Alpha-glucosidase) (Isomaltase 2) (No1)
   H2O + Starch + 2.1533e-06 prot_Q08295 → 2 alpha-D-Glucose  (cytoplasm)
   Genes: IMA2 [YOL157C]

1680. Methanol diffusion
   methanol [cytoplasm] → methanol [extracellular]

1681. alpha-Methyl-D-glucoside transport via proton symport (reversible)
   H+ [cytoplasm] + methyl alpha-D-glucopyranoside [cytoplasm] → H+ [extracellular] + methyl alpha-D-glucopyranoside [extracellular]

1682. alpha-Methyl-D-glucoside transport via proton symport
   H+ [extracellular] + methyl alpha-D-glucopyranoside [extracellular] → H+ [cytoplasm] + methyl alpha-D-glucopyranoside [cytoplasm]

1683. D-Mannitol:NAD+ 2-oxidoreductase (reversible) (No2)
   3.0193e-07 prot_P0CX09 + pmet_r_4183_REV → NAD + Mannitol  (cytoplasm)
   Genes: MAN2 [YNR073C]

1684. draw_prot_P0CX09
   56.4696 prot_pool → prot_P0CX09  (cytoplasm)
   Genes: MAN2 [YNR073C]

1685. draw_prot_P0CX10
   47.3271 prot_pool → prot_P0CX10  (cytoplasm)
   Genes: ERR1 [YOR393W]

1686. draw_prot_P0CX11
   47.3271 prot_pool → prot_P0CX11  (cytoplasm)
   Genes: ERR2 [YPL281C]

1687. draw_prot_P0CX77
   38.6862 prot_pool → prot_P0CX77  (cytoplasm)
   Genes: ASP3-2 [YLR157C]

1688. L-asparaginase (No2)
   pmet_r_0680 [extracellular] + 8.7078e-05 prot_P0CX77 [cytoplasm] → ammonium [extracellular] + L-aspartate [extracellular]
   Genes: ASP3-2 [YLR157C]

1689. draw_prot_P0CX78
   38.6862 prot_pool → prot_P0CX78  (cytoplasm)
   Genes: ASP3-3 [YLR158C]

1690. L-asparaginase (No3)
   pmet_r_0680 [extracellular] + 8.7078e-05 prot_P0CX78 [cytoplasm] → ammonium [extracellular] + L-aspartate [extracellular]
   Genes: ASP3-3 [YLR158C]

1691. draw_prot_P0CX79
   38.6862 prot_pool → prot_P0CX79  (cytoplasm)
   Genes: ASP3-4 [YLR160C]

1692. L-asparaginase (No4)
   pmet_r_0680 [extracellular] + 8.7078e-05 prot_P0CX79 [cytoplasm] → ammonium [extracellular] + L-aspartate [extracellular]
   Genes: ASP3-4 [YLR160C]

1693. draw_prot_P0CZ17
   38.6862 prot_pool → prot_P0CZ17  (cytoplasm)
   Genes: ASP3-1 [YLR155C]

1694. L-asparaginase (No1)
   pmet_r_0680 [extracellular] + 8.7078e-05 prot_P0CZ17 [cytoplasm] → ammonium [extracellular] + L-aspartate [extracellular]
   Genes: ASP3-1 [YLR155C]

1695. draw_prot_P10127
   41.1416 prot_pool → prot_P10127  (cytoplasm)
   Genes: ADH4 [YGL256W]

1696. draw_prot_P10356
   49.4898 prot_pool → prot_P10356  (cytoplasm)
   Genes: YER152C

1697. draw_prot_P11325
   101.919 prot_pool → prot_P11325  (cytoplasm)
   Genes: NAM2 [YLR382C]

1698. draw_prot_P11491
   63.0034 prot_pool → prot_P11491  (cytoplasm)
   Genes: PHO8 [YDR481C]

1699. draw_prot_P12684
   115.691 prot_pool → prot_P12684  (cytoplasm)
   Genes: HMG2 [YLR450W]

1700. draw_prot_P13045
   58.1284 prot_pool → prot_P13045  (cytoplasm)
   Genes: GAL3 [YDR009W]

1701. ATP:alpha-D-galactose 1-phosphotransferase (No1)
   ATP + alpha-D-Galactose + 4.9781e-06 prot_P13045 → ADP + alpha-D-galactose 1-phosphate + H+  (cytoplasm)
   Genes: GAL3 [YDR009W]

1702. draw_prot_P13259
   49.4055 prot_pool → prot_P13259  (cytoplasm)
   Genes: PCT1 [YGR202C]

1703. draw_prot_P13586
   104.57 prot_pool → prot_P13586  (cytoplasm)
   Genes: PMR1 [YGL167C]

1704. Calcium-transporting ATPase 2 (EC 3.6.3.8) (Golgi Ca(2+)-ATPase) (No1)
   H2O [Golgi] + Ca(2+) [cytoplasm] + ATP [Golgi] + 2.1368e-06 prot_P13586 [cytoplasm] → H+ [Golgi] + phosphate [Golgi] + Ca(2+) [Golgi] + ADP [Golgi]
   Genes: PMR1 [YGL167C]

1705. draw_prot_P13587
   120.356 prot_pool → prot_P13587  (cytoplasm)
   Genes: ENA1 [YDR040C]

1706. draw_prot_P14180
   109.88 prot_pool → prot_P14180  (cytoplasm)
   Genes: CHS2 [YBR038W]

1707. draw_prot_P14772
   176.872 prot_pool → prot_P14772  (cytoplasm)
   Genes: BPT1 [YLL015W]

1708. draw_prot_P15179
   75.4599 prot_pool → prot_P15179  (cytoplasm)
   Genes: MSD1 [YPL104W]

1709. draw_prot_P15700
   22.933 prot_pool → prot_P15700  (cytoplasm)
   Genes: URA6 [YKL024C]

1710. draw_prot_P15807
   31.9175 prot_pool → prot_P15807  (cytoplasm)
   Genes: MET8 [YBR213W]

1711. draw_prot_P16467
   61.9114 prot_pool → prot_P16467  (cytoplasm)
   Genes: PDC5 [YLR134W]

1712. draw_prot_P16622
   44.5956 prot_pool → prot_P16622  (cytoplasm)
   Genes: HEM15 [YOR176W]

1713. draw_prot_P16639
   57.9298 prot_pool → prot_P16639  (cytoplasm)
   Genes: ATE1 [YGL017W]

1714. L-arginyl-tRNA(Arg):protein arginyltransferase (No1)
   Arg-tRNA(Arg) + Protein + 0.0041646 prot_P16639 → H+ + tRNA(Arg) + L-Arginyl-protein  (cytoplasm)
   Genes: ATE1 [YGL017W]

1715. L-arginyl-tRNA(Arg):protein arginyltransferase (reversible) (No1)
   H+ + tRNA(Arg) + L-Arginyl-protein + 0.0041646 prot_P16639 → Arg-tRNA(Arg) + Protein  (cytoplasm)
   Genes: ATE1 [YGL017W]

1716. protein pseudoreaction
   0.484393 Ala-tRNA(Ala) + 0.169664 Arg-tRNA(Arg) + 0.107373 Asn-tRNA(Asn) + 0.314095 Asp-tRNA(Asp) + 0.00696817 Cys-tRNA(Cys) + 0.111279 Gln-tRNA(Gln) + 0.318635 Glu-tRNA(Glu) + 0.306599 Gly-tRNA(Gly) + 0.0699984 His-tRNA(His) + 0.20345 Ile-tRNA(Ile) + 0.312934 Leu-tRNA(Leu) + 0.302165 Lys-tRNA(Lys) + 0.0535282 Met-tRNA(Met) + 0.14137 Phe-tRNA(Phe) + 0.173888 Pro-tRNA(Pro) + 0.195742 Ser-tRNA(Ser) + 0.202077 Thr-tRNA(Thr) + 0.0299842 Trp-tRNA(Trp) + 0.10769 Tyr-tRNA(Tyr) + 0.279361 Val-tRNA(Val) → 0.484393 tRNA(Ala) + 0.169664 tRNA(Arg) + 0.107373 tRNA(Asn) + 0.314095 tRNA(Asp) + 0.00696817 tRNA(Cys) + 0.111279 tRNA(Gln) + 0.318635 tRNA(Glu) + 0.306599 tRNA(Gly) + 0.0699984 tRNA(His) + 0.20345 tRNA(Ile) + 0.312934 tRNA(Leu) + 0.302165 tRNA(Lys) + 0.0535282 tRNA(Met) + 0.14137 tRNA(Phe) + 0.173888 tRNA(Pro) + 0.195742 tRNA(Ser) + 0.202077 tRNA(Thr) + 0.0299842 tRNA(Trp) + 0.10769 tRNA(Tyr) + 0.279361 tRNA(Val) + protein  (cytoplasm)

1717. D-aminoacyl-tRNA deacylase (DTD) (EC 3.1.1.96) (D-tyrosyl-tRNA(Tyr) deacylase) (Gly-tRNA(Ala) deacylase) (EC 3.1.1.-) (reversible) (No1)
   H+ + tRNA(Tyr) + D-tyrosine + 9.2593e-07 prot_Q07648 → H2O + D-tyrosyl-tRNA(Tyr)  (cytoplasm)
   Genes: DTD1 [YDL219W]

1718. D-aminoacyl-tRNA deacylase (DTD) (EC 3.1.1.96) (D-tyrosyl-tRNA(Tyr) deacylase) (Gly-tRNA(Ala) deacylase) (EC 3.1.1.-) (No1)
   H2O + D-tyrosyl-tRNA(Tyr) + 9.2593e-07 prot_Q07648 → H+ + tRNA(Tyr) + D-tyrosine  (cytoplasm)
   Genes: DTD1 [YDL219W]

1719. draw_prot_P16661
   51.9285 prot_pool → prot_P16661  (cytoplasm)
   Genes: ALG1 [YBR110W]

1720. draw_prot_P17695
   15.8612 prot_pool → prot_P17695  (cytoplasm)
   Genes: GRX2 [YDR513W]

1721. draw_prot_P17898
   44.829 prot_pool → prot_P17898  (cytoplasm)
   Genes: CPT1 [YNL130C]

1722. draw_prot_P18900
   52.5592 prot_pool → prot_P18900  (cytoplasm)
   Genes: COQ1 [YBR003W]

1723. draw_prot_P20048
   58.9056 prot_pool → prot_P20048  (cytoplasm)
   Genes: SEC59 [YMR013C]

1724. draw_prot_P21373
   59.4686 prot_pool → prot_P21373  (cytoplasm)
   Genes: UTR1 [YJR049C]

1725. draw_prot_P21375
   55.0646 prot_pool → prot_P21375  (cytoplasm)
   Genes: OSM1 [YJR051W]

1726. draw_prot_P21592
   52.1472 prot_pool → prot_P21592  (cytoplasm)
   Genes: COX10 [YPL172C]

1727. draw_prot_P21595
   56.0706 prot_pool → prot_P21595  (cytoplasm)
   Genes: DIT2 [YDR402C]

1728. draw_prot_P21623
   61.39 prot_pool → prot_P21623  (cytoplasm)
   Genes: DIT1 [YDR403W]

1729. draw_prot_P21672
   97.5137 prot_pool → prot_P21672  (cytoplasm)
   Genes: RNR3 [YIL066C]

1730. draw_prot_P21826
   62.7934 prot_pool → prot_P21826  (cytoplasm)
   Genes: DAL7 [YIR031C]

1731. draw_prot_P22007
   48.1895 prot_pool → prot_P22007  (cytoplasm)
   Genes: RAM1 [YDL090C]

1732. draw_prot_P22108
   36.8404 prot_pool → prot_P22108  (cytoplasm)
   Genes: APA2 [YDR530C]

1733. draw_prot_P22140
   44.5593 prot_pool → prot_P22140  (cytoplasm)
   Genes: EPT1 [YHR123W]

1734. draw_prot_P22203
   26.4711 prot_pool → prot_P22203  (cytoplasm)
   Genes: VMA4 [YOR332W]

1735. draw_prot_P22219
   166.37 prot_pool → prot_P22219  (cytoplasm)
   Genes: VPS15 [YBR097W]

1736. draw_prot_P22434
   42.0156 prot_pool → prot_P22434  (cytoplasm)
   Genes: PDE1 [YGL248W]

1737. draw_prot_P22438
   66.7337 prot_pool → prot_P22438  (cytoplasm)
   Genes: MSM1 [YGR171C]

1738. draw_prot_P22543
   100.92 prot_pool → prot_P22543  (cytoplasm)
   Genes: VPS34 [YLR240W]

1739. draw_prot_P22580
   61.4096 prot_pool → prot_P22580  (cytoplasm)
   Genes: AMD2 [YDR242W]

1740. 2-phenylacetamide amidohydrolase (No1)
   H2O + 2-Phenylacetamide + 3.8495e-08 prot_P22580 → ammonium + phenylacetic acid  (cytoplasm)
   Genes: AMD2 [YDR242W]

1741. R06790
   H+ + phenylacetic acid → 4-hydroxyphenyl acetate  (cytoplasm)

1742. 2-phenylacetamide amidohydrolase (reversible) (No1)
   ammonium + phenylacetic acid + 3.8495e-08 prot_P22580 → H2O + 2-Phenylacetamide  (cytoplasm)
   Genes: AMD2 [YDR242W]

1743. Monocarboxylic acid amide amidohydrolase (No1)
   H2O + Monocarboxylic acid amide + 3.8495e-08 prot_P22580 → ammonium + Carboxylate  (cytoplasm)
   Genes: AMD2 [YDR242W]

1744. Monocarboxylic acid amide amidohydrolase (reversible) (No1)
   ammonium + Carboxylate + 3.8495e-08 prot_P22580 → H2O + Monocarboxylic acid amide  (cytoplasm)
   Genes: AMD2 [YDR242W]

1745. Probable amidase (EC 3.5.1.4) (No1)
   ammonium + Acrylic acid + 3.8495e-08 prot_P22580 → H2O + Acrylamide  (cytoplasm)
   Genes: AMD2 [YDR242W]

1746. Probable amidase (EC 3.5.1.4) (reversible) (No1)
   H2O + Acrylamide + 8.3342e-07 prot_P22580 → ammonium + Acrylic acid  (cytoplasm)
   Genes: AMD2 [YDR242W]

1747. Acylamide aminohydrolase (No1)
   H2O + Benzamide + 2.3304e-07 prot_P22580 → ammonium + Benzoate  (cytoplasm)
   Genes: AMD2 [YDR242W]

1748. Acylamide aminohydrolase (reversible) (No1)
   ammonium + Benzoate + 3.8495e-08 prot_P22580 → H2O + Benzamide  (cytoplasm)
   Genes: AMD2 [YDR242W]

1749. draw_prot_P23337
   80.5093 prot_pool → prot_P23337  (cytoplasm)
   Genes: GSY1 [YFR015C]

1750. draw_prot_P23501
   46.4876 prot_pool → prot_P23501  (cytoplasm)
   Genes: YSR3 [YKR053C]

1751. draw_prot_P23797
   35.4456 prot_pool → prot_P23797  (cytoplasm)
   Genes: GPI12 [YMR281W]

1752. draw_prot_P23968
   22.5955 prot_pool → prot_P23968  (cytoplasm)
   Genes: VMA16 [YHR026W]

1753. draw_prot_P24031
   52.7759 prot_pool → prot_P24031  (cytoplasm)
   Genes: PHO3 [YBR092C]

1754. draw_prot_P25045
   62.2064 prot_pool → prot_P25045  (cytoplasm)
   Genes: LCB1 [YMR296C]

1755. draw_prot_P25332
   36.9235 prot_pool → prot_P25332  (cytoplasm)
   Genes: RBK1 [YCR036W]

1756. draw_prot_P25335
   38.7133 prot_pool → prot_P25335  (cytoplasm)
   Genes: DAL2 [YIR029W]

1757. draw_prot_P25345
   56.7842 prot_pool → prot_P25345  (cytoplasm)
   Genes: SLM5 [YCR024C]

1758. draw_prot_P25358
   40.0016 prot_pool → prot_P25358  (cytoplasm)
   Genes: ELO2 [YCR034W]

1759. draw_prot_P25373
   12.38 prot_pool → prot_P25373  (cytoplasm)
   Genes: GRX1 [YCL035C]

1760. draw_prot_P25374
   54.4666 prot_pool → prot_P25374  (cytoplasm)
   Genes: NFS1 [YCL017C]

1761. L-cysteine:sulfur-acceptor sulfurtransferase (No1)
   (sulfur carrier)-H [mitochondrion] + L-cysteine [mitochondrion] + 0.00031928 prot_P25374 [cytoplasm] → L-alanine [mitochondrion] + (sulfur carrier)-SH [mitochondrion]
   Genes: NFS1 [YCL017C]

1762. L-alanine transport
   L-alanine [mitochondrion] → L-alanine [cytoplasm]

1763. L-cysteine:sulfur-acceptor sulfurtransferase (reversible) (No1)
   L-alanine [mitochondrion] + (sulfur carrier)-SH [mitochondrion] + 2.0261e-06 prot_P25374 [cytoplasm] → (sulfur carrier)-H [mitochondrion] + L-cysteine [mitochondrion]
   Genes: NFS1 [YCL017C]

1764. O3-acetyl-L-serine:hydrogen-sulfide 2-amino-2-carboxyethyltransferase; O3-acetyl-L-serine acetate-lyase (adding hydrogen sulfide) (reversible) (No1)
   acetate [mitochondrion] + L-cysteine [mitochondrion] + 3.3069e-06 prot_P53206 [cytoplasm] → O-acetyl-L-serine [mitochondrion] + hydrogen sulfide [mitochondrion]
   Genes: MCY1 [YGR012W]

1765. O3-acetyl-L-serine:hydrogen-sulfide 2-amino-2-carboxyethyltransferase; O3-acetyl-L-serine acetate-lyase (adding hydrogen sulfide) (No1)
   O-acetyl-L-serine [mitochondrion] + hydrogen sulfide [mitochondrion] + 1.1973e-06 prot_P53206 [cytoplasm] → acetate [mitochondrion] + L-cysteine [mitochondrion]
   Genes: MCY1 [YGR012W]

1766. draw_prot_P25377
   39.3481 prot_pool → prot_P25377  (cytoplasm)
   Genes: ADH7 [YCR105W]

1767. draw_prot_P25379
   39.3009 prot_pool → prot_P25379  (cytoplasm)
   Genes: CHA1 [YCL064C]

1768. draw_prot_P25515
   16.3505 prot_pool → prot_P25515  (cytoplasm)
   Genes: VMA3 [YEL027W]

1769. draw_prot_P25576
   29.6731 prot_pool → prot_P25576  (cytoplasm)
   Genes: POF1 [YCL047C]

1770. draw_prot_P25578
   59.3696 prot_pool → prot_P25578  (cytoplasm)
   Genes: PGS1 [YCL004W]

1771. draw_prot_P25580
   47.9228 prot_pool → prot_P25580  (cytoplasm)
   Genes: PBN1 [YCL052C]

1772. draw_prot_P25612
   40.9108 prot_pool → prot_P25612  (cytoplasm)
   Genes: AAD3 [YCR107W]

1773. Putative aryl-alcohol dehydrogenase AAD3 (EC 1.1.1.-) (No1)
   pmet_r_4175 + 2.3304e-08 prot_P25612 → H+ + NADH + 3-chlorobenzaldehyde  (cytoplasm)
   Genes: AAD3 [YCR107W]

1774. Putative aryl-alcohol dehydrogenase AAD3 (EC 1.1.1.-) (reversible) (arm)
   H+ + NADH + 3-chlorobenzaldehyde → pmet_r_4175_REV  (cytoplasm)
   Genes: AAD3 [YCR107W] or AAD4 [YDL243C] or AAD10 [YJR155W] or AAD14 [YNL331C] or AAD15 [YOL165C] or YPL088W

1775. Putative aryl-alcohol dehydrogenase AAD3 (EC 1.1.1.-) (reversible) (No1)
   1.5347e-05 prot_P25612 + pmet_r_4175_REV → NAD + 3-chlorobenzyl alcohol  (cytoplasm)
   Genes: AAD3 [YCR107W]

1776. Putative aryl-alcohol dehydrogenase AAD3 (EC 1.1.1.-) (arm)
   NAD + 3-chlorobenzyl alcohol → pmet_r_4175  (cytoplasm)
   Genes: AAD3 [YCR107W] or AAD4 [YDL243C] or AAD10 [YJR155W] or AAD14 [YNL331C] or AAD15 [YOL165C] or YPL088W

1777. Putative aryl-alcohol dehydrogenase AAD3 (EC 1.1.1.-) (No2)
   pmet_r_4175 + 2.3304e-08 prot_Q07747 → H+ + NADH + 3-chlorobenzaldehyde  (cytoplasm)
   Genes: AAD4 [YDL243C]

1778. Putative aryl-alcohol dehydrogenase AAD3 (EC 1.1.1.-) (No3)
   pmet_r_4175 + 2.3304e-08 prot_P47182 → H+ + NADH + 3-chlorobenzaldehyde  (cytoplasm)
   Genes: AAD10 [YJR155W]

1779. Putative aryl-alcohol dehydrogenase AAD3 (EC 1.1.1.-) (No4)
   pmet_r_4175 + 2.3304e-08 prot_P42884 → H+ + NADH + 3-chlorobenzaldehyde  (cytoplasm)
   Genes: AAD14 [YNL331C]

1780. Putative aryl-alcohol dehydrogenase AAD3 (EC 1.1.1.-) (No5)
   pmet_r_4175 + 2.3304e-08 prot_Q08361 → H+ + NADH + 3-chlorobenzaldehyde  (cytoplasm)
   Genes: AAD15 [YOL165C]

1781. Putative aryl-alcohol dehydrogenase AAD3 (EC 1.1.1.-) (No6)
   pmet_r_4175 + 2.3304e-08 prot_Q02895 → H+ + NADH + 3-chlorobenzaldehyde  (cytoplasm)
   Genes: YPL088W

1782. Putative aryl-alcohol dehydrogenase AAD3 (EC 1.1.1.-) (reversible) (No2)
   1.5347e-05 prot_Q07747 + pmet_r_4175_REV → NAD + 3-chlorobenzyl alcohol  (cytoplasm)
   Genes: AAD4 [YDL243C]

1783. Putative aryl-alcohol dehydrogenase AAD3 (EC 1.1.1.-) (reversible) (No3)
   1.5347e-05 prot_P47182 + pmet_r_4175_REV → NAD + 3-chlorobenzyl alcohol  (cytoplasm)
   Genes: AAD10 [YJR155W]

1784. Putative aryl-alcohol dehydrogenase AAD3 (EC 1.1.1.-) (reversible) (No4)
   1.5347e-05 prot_P42884 + pmet_r_4175_REV → NAD + 3-chlorobenzyl alcohol  (cytoplasm)
   Genes: AAD14 [YNL331C]

1785. Putative aryl-alcohol dehydrogenase AAD3 (EC 1.1.1.-) (reversible) (No5)
   1.5347e-05 prot_Q08361 + pmet_r_4175_REV → NAD + 3-chlorobenzyl alcohol  (cytoplasm)
   Genes: AAD15 [YOL165C]

1786. Putative aryl-alcohol dehydrogenase AAD3 (EC 1.1.1.-) (reversible) (No6)
   1.5347e-05 prot_Q02895 + pmet_r_4175_REV → NAD + 3-chlorobenzyl alcohol  (cytoplasm)
   Genes: YPL088W

1787. Putative aryl-alcohol dehydrogenase AAD3 (EC 1.1.1.-) (No1)
   2.3304e-08 prot_P25612 + pmet_r_4176 → H+ + NADH + 3-hydroxybenzaldehyde  (cytoplasm)
   Genes: AAD3 [YCR107W]

1788. Putative aryl-alcohol dehydrogenase AAD3 (EC 1.1.1.-) (reversible) (arm)
   H+ + NADH + 3-hydroxybenzaldehyde → pmet_r_4176_REV  (cytoplasm)
   Genes: AAD3 [YCR107W] or AAD4 [YDL243C] or AAD10 [YJR155W] or AAD14 [YNL331C] or AAD15 [YOL165C] or YPL088W

1789. Putative aryl-alcohol dehydrogenase AAD3 (EC 1.1.1.-) (reversible) (No1)
   1.5347e-05 prot_P25612 + pmet_r_4176_REV → NAD + 3-hydroxybenzyl alcohol  (cytoplasm)
   Genes: AAD3 [YCR107W]

1790. Putative aryl-alcohol dehydrogenase AAD3 (EC 1.1.1.-) (arm)
   NAD + 3-hydroxybenzyl alcohol → pmet_r_4176  (cytoplasm)
   Genes: AAD3 [YCR107W] or AAD4 [YDL243C] or AAD10 [YJR155W] or AAD14 [YNL331C] or AAD15 [YOL165C] or YPL088W

1791. Putative aryl-alcohol dehydrogenase AAD3 (EC 1.1.1.-) (No2)
   2.3304e-08 prot_Q07747 + pmet_r_4176 → H+ + NADH + 3-hydroxybenzaldehyde  (cytoplasm)
   Genes: AAD4 [YDL243C]

1792. Putative aryl-alcohol dehydrogenase AAD3 (EC 1.1.1.-) (No3)
   2.3304e-08 prot_P47182 + pmet_r_4176 → H+ + NADH + 3-hydroxybenzaldehyde  (cytoplasm)
   Genes: AAD10 [YJR155W]

1793. Putative aryl-alcohol dehydrogenase AAD3 (EC 1.1.1.-) (No4)
   2.3304e-08 prot_P42884 + pmet_r_4176 → H+ + NADH + 3-hydroxybenzaldehyde  (cytoplasm)
   Genes: AAD14 [YNL331C]

1794. Putative aryl-alcohol dehydrogenase AAD3 (EC 1.1.1.-) (No5)
   2.3304e-08 prot_Q08361 + pmet_r_4176 → H+ + NADH + 3-hydroxybenzaldehyde  (cytoplasm)
   Genes: AAD15 [YOL165C]

1795. Putative aryl-alcohol dehydrogenase AAD3 (EC 1.1.1.-) (No6)
   2.3304e-08 prot_Q02895 + pmet_r_4176 → H+ + NADH + 3-hydroxybenzaldehyde  (cytoplasm)
   Genes: YPL088W

1796. Putative aryl-alcohol dehydrogenase AAD3 (EC 1.1.1.-) (reversible) (No2)
   1.5347e-05 prot_Q07747 + pmet_r_4176_REV → NAD + 3-hydroxybenzyl alcohol  (cytoplasm)
   Genes: AAD4 [YDL243C]

1797. Putative aryl-alcohol dehydrogenase AAD3 (EC 1.1.1.-) (reversible) (No3)
   1.5347e-05 prot_P47182 + pmet_r_4176_REV → NAD + 3-hydroxybenzyl alcohol  (cytoplasm)
   Genes: AAD10 [YJR155W]

1798. Putative aryl-alcohol dehydrogenase AAD3 (EC 1.1.1.-) (reversible) (No4)
   1.5347e-05 prot_P42884 + pmet_r_4176_REV → NAD + 3-hydroxybenzyl alcohol  (cytoplasm)
   Genes: AAD14 [YNL331C]

1799. Putative aryl-alcohol dehydrogenase AAD3 (EC 1.1.1.-) (reversible) (No5)
   1.5347e-05 prot_Q08361 + pmet_r_4176_REV → NAD + 3-hydroxybenzyl alcohol  (cytoplasm)
   Genes: AAD15 [YOL165C]

1800. Putative aryl-alcohol dehydrogenase AAD3 (EC 1.1.1.-) (reversible) (No6)
   1.5347e-05 prot_Q02895 + pmet_r_4176_REV → NAD + 3-hydroxybenzyl alcohol  (cytoplasm)
   Genes: YPL088W

1801. Putative aryl-alcohol dehydrogenase AAD3 (EC 1.1.1.-) (No1)
   2.3304e-08 prot_P25612 + pmet_r_4177 → H+ + NADH + 3-methylbenzaldehyde  (cytoplasm)
   Genes: AAD3 [YCR107W]

1802. Putative aryl-alcohol dehydrogenase AAD3 (EC 1.1.1.-) (reversible) (arm)
   H+ + NADH + 3-methylbenzaldehyde → pmet_r_4177_REV  (cytoplasm)
   Genes: AAD3 [YCR107W] or AAD4 [YDL243C] or AAD10 [YJR155W] or AAD14 [YNL331C] or AAD15 [YOL165C] or YPL088W